Biosynthesis of secondary metabolites - Streptomyces malaysiensis subsp. malaysiensis DSM 4137 (part 1 of 3)
KEGG pathway smal01110
Organism: Streptomyces malaysiensis subsp. malaysiensis DSM 4137 (Prokaryotes > Bacteria > Actinomycetota > Streptomyces)
The steps and any description are KEGG's general ones. This genome's genes are matched to them by orthology.
Class: Pathway map

Valine/isoleucine biosynthesis, pyruvate => valine / 2-oxobutanoate => isoleucine (module M00019, complete in this genome)
1) Pyruvate <=> (S)-2-Acetolactate. (S)-2-Acetolactate + CO2 <=> 2 Pyruvate (R00226, EC 2.2.1.6). Catalysed by acetolactate synthase I/II/III large subunit: SMALA_1383, SMALA_5481, SMALA_5589, SMALA_7986; acetolactate synthase I/III small subunit: SMALA_5482.
2) (S)-2-Acetolactate <=> 3-Hydroxy-3-methyl-2-oxobutanoic acid (R05071, EC 1.1.1.86). Catalysed by ketol-acid reductoisomerase: SMALA_5483.
3) 3-Hydroxy-3-methyl-2-oxobutanoic acid <=> (R)-2,3-Dihydroxy-3-methylbutanoate. (R)-2,3-Dihydroxy-3-methylbutanoate + NADP+ <=> 3-Hydroxy-3-methyl-2-oxobutanoic acid + NADPH + H+ (R04440, EC 1.1.1.86). Catalysed by ketol-acid reductoisomerase: SMALA_5483.
Alternative to steps 2-3: (S)-2-Acetolactate => (R)-2,3-Dihydroxy-3-methylbutanoate. (R)-2,3-Dihydroxy-3-methylbutanoate + NADP+ <=> (S)-2-Acetolactate + NADPH + H+ (R04439, EC 1.1.1.86). Catalysed by ketol-acid reductoisomerase: SMALA_5483.
4) (R)-2,3-Dihydroxy-3-methylbutanoate <=> 3-Methyl-2-oxobutanoic acid. (R)-2,3-Dihydroxy-3-methylbutanoate <=> 3-Methyl-2-oxobutanoic acid + H2O (R04441, EC 4.2.1.9). Catalysed by dihydroxy-acid dehydratase: SMALA_3642, SMALA_4284.
5) 3-Methyl-2-oxobutanoic acid <=> L-Valine. L-Valine + 2-Oxoglutarate <=> 3-Methyl-2-oxobutanoic acid + L-Glutamate (R01214, EC 2.6.1.42). Catalysed by branched-chain amino acid aminotransferase: SMALA_5499, SMALA_6473.
6) New starting compound: 2-Oxobutanoate <=> (S)-2-Aceto-2-hydroxybutanoate. Pyruvate + 2-Oxobutanoate <=> (S)-2-Aceto-2-hydroxybutanoate + CO2 (R08648, EC 2.2.1.6). Catalysed by acetolactate synthase I/II/III large subunit: SMALA_1383, SMALA_5481, SMALA_5589, SMALA_7986; acetolactate synthase I/III small subunit: SMALA_5482.
7) (S)-2-Aceto-2-hydroxybutanoate <=> (R)-3-Hydroxy-3-methyl-2-oxopentanoate (R05069, EC 1.1.1.86). Catalysed by ketol-acid reductoisomerase: SMALA_5483.
8) (R)-3-Hydroxy-3-methyl-2-oxopentanoate <=> (R)-2,3-Dihydroxy-3-methylpentanoate. (R)-2,3-Dihydroxy-3-methylpentanoate + NADP+ <=> (R)-3-Hydroxy-3-methyl-2-oxopentanoate + NADPH + H+ (R05068, EC 1.1.1.86). Catalysed by ketol-acid reductoisomerase: SMALA_5483.
9) (R)-2,3-Dihydroxy-3-methylpentanoate <=> (S)-3-Methyl-2-oxopentanoic acid. (R)-2,3-Dihydroxy-3-methylpentanoate <=> (S)-3-Methyl-2-oxopentanoic acid + H2O (R05070, EC 4.2.1.9). Catalysed by dihydroxy-acid dehydratase: SMALA_3642, SMALA_4284.
10) (S)-3-Methyl-2-oxopentanoic acid <=> L-Isoleucine. L-Isoleucine + 2-Oxoglutarate <=> (S)-3-Methyl-2-oxopentanoic acid + L-Glutamate (R02199, EC 2.6.1.42). Catalysed by branched-chain amino acid aminotransferase: SMALA_5499, SMALA_6473.

Histidine biosynthesis, PRPP => histidine (module M00026, complete in this genome)
1) 5-Phospho-alpha-D-ribose 1-diphosphate <=> 1-(5-Phospho-D-ribosyl)-ATP. 1-(5-Phospho-D-ribosyl)-ATP + Diphosphate <=> ATP + 5-Phospho-alpha-D-ribose 1-diphosphate (R01071, EC 2.4.2.17). Catalysed by ATP phosphoribosyltransferase: SMALA_6579.
2) 1-(5-Phospho-D-ribosyl)-ATP <=> Phosphoribosyl-AMP. 1-(5-Phospho-D-ribosyl)-ATP + H2O <=> Phosphoribosyl-AMP + Diphosphate (R04035, EC 3.6.1.31). Catalysed by phosphoribosyl-ATP pyrophosphohydrolase: SMALA_6578.
3) Phosphoribosyl-AMP <=> 5-(5-Phospho-D-ribosylaminoformimino)-1-(5-phosphoribosyl)-imidazole-4-carboxamide. Phosphoribosyl-AMP + H2O <=> 5-(5-Phospho-D-ribosylaminoformimino)-1-(5-phosphoribosyl)-imidazole-4-carboxamide (R04037, EC 3.5.4.19). Catalysed by phosphoribosyl-AMP cyclohydrolase: SMALA_1970.
4) 5-(5-Phospho-D-ribosylaminoformimino)-1-(5-phosphoribosyl)-imidazole-4-carboxamide <=> N-(5'-Phospho-D-1'-ribulosylformimino)-5-amino-1-(5''-phospho-D-ribosyl)-4-imidazolecarboxamide (R04640, EC 5.3.1.16). Catalysed by phosphoribosyl isomerase A: SMALA_1983.
5) N-(5'-Phospho-D-1'-ribulosylformimino)-5-amino-1-(5''-phospho-D-ribosyl)-4-imidazolecarboxamide <=> D-erythro-1-(Imidazol-4-yl)glycerol 3-phosphate. N-(5'-Phospho-D-1'-ribulosylformimino)-5-amino-1-(5''-phospho-D-ribosyl)-4-imidazolecarboxamide + L-Glutamine <=> D-erythro-1-(Imidazol-4-yl)glycerol 3-phosphate + 1-(5'-Phosphoribosyl)-5-amino-4-imidazolecarboxamide + L-Glutamate (R04558, EC 4.3.2.10). Catalysed by imidazole glycerol-phosphate synthase subunit HisF: SMALA_1981; imidazole glycerol-phosphate synthase subunit HisH: SMALA_1984.
6) D-erythro-1-(Imidazol-4-yl)glycerol 3-phosphate <=> 3-(Imidazol-4-yl)-2-oxopropyl phosphate. D-erythro-1-(Imidazol-4-yl)glycerol 3-phosphate <=> 3-(Imidazol-4-yl)-2-oxopropyl phosphate + H2O (R03457, EC 4.2.1.19). Catalysed by imidazoleglycerol-phosphate dehydratase: SMALA_1986.
7) 3-(Imidazol-4-yl)-2-oxopropyl phosphate <=> L-Histidinol phosphate. L-Histidinol phosphate + 2-Oxoglutarate <=> 3-(Imidazol-4-yl)-2-oxopropyl phosphate + L-Glutamate (R03243, EC 2.6.1.9). Catalysed by histidinol-phosphate aminotransferase: SMALA_0224, SMALA_1818, SMALA_1987, SMALA_3836.
8) L-Histidinol phosphate <=> L-Histidinol. L-Histidinol phosphate + H2O <=> L-Histidinol + Orthophosphate (R03013, EC 3.1.3.15). Catalysed by histidinol-phosphatase (PHP family): SMALA_6645; histidinol-phosphatase: SMALA_1494, SMALA_5163.
9) L-Histidinol <=> L-Histidinal. L-Histidinol + NAD+ <=> L-Histidinal + NADH + H+ (R03012, EC 1.1.1.23). Catalysed by histidinol dehydrogenase: SMALA_1988.
10) L-Histidinal <=> L-Histidine. L-Histidinal + H2O + NAD+ <=> L-Histidine + NADH + H+ (R01163, EC 1.1.1.23). Catalysed by histidinol dehydrogenase: SMALA_1988.

Heme biosynthesis, plants and bacteria, glutamate => heme (module M00121, complete in this genome)
1) L-Glutamate <=> L-Glutamyl-tRNA(Glu). tRNA(Glu) + L-Glutamate + ATP <=> L-Glutamyl-tRNA(Glu) + Diphosphate + AMP (R05578, EC 6.1.1.17). Catalysed by glutamyl-tRNA synthetase: SMALA_5513.
2) L-Glutamyl-tRNA(Glu) <=> (S)-4-Amino-5-oxopentanoate. L-Glutamyl-tRNA(Glu) + NADPH + H+ <=> (S)-4-Amino-5-oxopentanoate + tRNA(Glu) + NADP+ (R04109, EC 1.2.1.70). Catalysed by glutamyl-tRNA reductase: SMALA_4304.
3) (S)-4-Amino-5-oxopentanoate <=> 5-Aminolevulinate. 5-Aminolevulinate <=> (S)-4-Amino-5-oxopentanoate (R02272, EC 5.4.3.8). Catalysed by glutamate-1-semialdehyde 2,1-aminomutase: SMALA_4328.
4) 5-Aminolevulinate <=> Porphobilinogen. 2 5-Aminolevulinate <=> Porphobilinogen + 2 H2O (R00036, EC 4.2.1.24). Catalysed by porphobilinogen synthase: SMALA_4307.
5) Porphobilinogen <=> Hydroxymethylbilane. 4 Porphobilinogen + H2O <=> Hydroxymethylbilane + 4 Ammonia (R00084, EC 2.5.1.61). Catalysed by hydroxymethylbilane synthase: SMALA_4305, SMALA_6081.
6) Hydroxymethylbilane <=> Uroporphyrinogen III. Hydroxymethylbilane <=> Uroporphyrinogen III + H2O (R03165, EC 4.2.1.75). Catalysed by uroporphyrinogen-III synthase: SMALA_3047; uroporphyrinogen III methyltransferase / synthase: SMALA_4306.
7) Uroporphyrinogen III <=> Coproporphyrinogen III. Uroporphyrinogen III <=> Coproporphyrinogen III + 4 CO2 (R03197, EC 4.1.1.37). Catalysed by uroporphyrinogen decarboxylase: SMALA_5893.
8) Coproporphyrinogen III <=> Protoporphyrinogen IX. Coproporphyrinogen III + 2 S-Adenosyl-L-methionine <=> Protoporphyrinogen IX + 2 CO2 + 2 L-Methionine + 2 5'-Deoxyadenosine (R06895, EC 1.3.98.3). Catalysed by oxygen-independent coproporphyrinogen III oxidase: SMALA_6359.
9) Protoporphyrinogen IX <=> Protoporphyrin. Protoporphyrinogen IX + 3 Oxygen <=> Protoporphyrin + 3 Hydrogen peroxide (R03222, EC 1.3.3.4). Catalysed by protoporphyrinogen/coproporphyrinogen III oxidase: SMALA_5900.
10) Protoporphyrin <=> Heme. Protoporphyrin + Fe2+ <=> Heme + 2 H+ (R00310, EC 4.98.1.1). Catalysed by protoporphyrin/coproporphyrin ferrochelatase: SMALA_5760.

Riboflavin biosynthesis, plants and bacteria, GTP => riboflavin/FMN/FAD (module M00125, complete in this genome)
1) GTP <=> 2,5-Diamino-6-(5-phospho-D-ribosylamino)pyrimidin-4(3H)-one. GTP + 4 H2O <=> Formate + 2,5-Diamino-6-(5-phospho-D-ribosylamino)pyrimidin-4(3H)-one + 2 Orthophosphate (R00425, EC 3.5.4.25). Catalysed by GTP cyclohydrolase II: SMALA_2336; 3,4-dihydroxy 2-butanone 4-phosphate synthase / GTP cyclohydrolase II: SMALA_1581, SMALA_6576.
2) 2,5-Diamino-6-(5-phospho-D-ribosylamino)pyrimidin-4(3H)-one <=> 5-Amino-6-(5'-phosphoribosylamino)uracil. 2,5-Diamino-6-(5-phospho-D-ribosylamino)pyrimidin-4(3H)-one + H2O <=> 5-Amino-6-(5'-phosphoribosylamino)uracil + Ammonia (R03459, EC 3.5.4.26). Catalysed by diaminohydroxyphosphoribosylaminopyrimidine deaminase / 5-amino-6-(5-phosphoribosylamino)uracil reductase: SMALA_6574.
3) 5-Amino-6-(5'-phosphoribosylamino)uracil <=> 5-Amino-6-(5'-phospho-D-ribitylamino)uracil. 5-Amino-6-(5'-phospho-D-ribitylamino)uracil + NADP+ <=> 5-Amino-6-(5'-phosphoribosylamino)uracil + NADPH + H+ (R03458, EC 1.1.1.193). Catalysed by diaminohydroxyphosphoribosylaminopyrimidine deaminase / 5-amino-6-(5-phosphoribosylamino)uracil reductase: SMALA_6574.
4) 5-Amino-6-(5'-phospho-D-ribitylamino)uracil <=> 5-Amino-6-(1-D-ribitylamino)uracil. 5-Amino-6-(5'-phospho-D-ribitylamino)uracil + H2O <=> 5-Amino-6-(1-D-ribitylamino)uracil + Orthophosphate (R07280, EC 3.1.3.104). Catalysed by FMN hydrolase / 5-amino-6-(5-phospho-D-ribitylamino)uracil phosphatase: SMALA_1535, SMALA_4026, SMALA_6796.
5) New starting compound: D-Ribulose 5-phosphate <=> L-3,4-Dihydroxybutan-2-one 4-phosphate. D-Ribulose 5-phosphate <=> L-3,4-Dihydroxybutan-2-one 4-phosphate + Formate (R07281, EC 4.1.99.12). Catalysed by 3,4-dihydroxy 2-butanone 4-phosphate synthase / GTP cyclohydrolase II: SMALA_1581, SMALA_6576.
6) 5-Amino-6-(1-D-ribitylamino)uracil + L-3,4-Dihydroxybutan-2-one 4-phosphate <=> 6,7-Dimethyl-8-(D-ribityl)lumazine. 5-Amino-6-(1-D-ribitylamino)uracil + L-3,4-Dihydroxybutan-2-one 4-phosphate <=> 6,7-Dimethyl-8-(D-ribityl)lumazine + 2 H2O + Orthophosphate (R04457, EC 2.5.1.78). Catalysed by 6,7-dimethyl-8-ribityllumazine synthase: SMALA_6577.
7) 6,7-Dimethyl-8-(D-ribityl)lumazine <=> Riboflavin. 2 6,7-Dimethyl-8-(D-ribityl)lumazine <=> Riboflavin + 5-Amino-6-(1-D-ribitylamino)uracil (R00066, EC 2.5.1.9). Catalysed by riboflavin synthase: SMALA_6575.
8) Riboflavin <=> FMN. ATP + Riboflavin <=> ADP + FMN (R00549, EC 2.7.1.26). Catalysed by riboflavin kinase / FMN adenylyltransferase: SMALA_5630.
9) FMN <=> FAD. ATP + FMN <=> Diphosphate + FAD (R00161, EC 2.7.7.2). Catalysed by riboflavin kinase / FMN adenylyltransferase: SMALA_5630.

C5 isoprenoid biosynthesis, non-mevalonate pathway (module M00096, complete in this genome)
1) D-Glyceraldehyde 3-phosphate + Pyruvate <=> 1-Deoxy-D-xylulose 5-phosphate. Pyruvate + D-Glyceraldehyde 3-phosphate <=> 1-Deoxy-D-xylulose 5-phosphate + CO2 (R05636, EC 2.2.1.7). Catalysed by 1-deoxy-D-xylulose-5-phosphate synthase: SMALA_1619, SMALA_5786, SMALA_5884, SMALA_6349.
2) 1-Deoxy-D-xylulose 5-phosphate <=> 2-C-Methyl-D-erythritol 4-phosphate. 2-C-Methyl-D-erythritol 4-phosphate + NADP+ <=> 1-Deoxy-D-xylulose 5-phosphate + NADPH + H+ (R05688, EC 1.1.1.267). Catalysed by 1-deoxy-D-xylulose-5-phosphate reductoisomerase: SMALA_5614.
3) 2-C-Methyl-D-erythritol 4-phosphate <=> 4-(Cytidine 5'-diphospho)-2-C-methyl-D-erythritol. 2-C-Methyl-D-erythritol 4-phosphate + CTP <=> 4-(Cytidine 5'-diphospho)-2-C-methyl-D-erythritol + Diphosphate (R05633, EC 2.7.7.60). Catalysed by 2-C-methyl-D-erythritol 4-phosphate cytidylyltransferase: SMALA_3498.
4) 4-(Cytidine 5'-diphospho)-2-C-methyl-D-erythritol <=> 2-Phospho-4-(cytidine 5'-diphospho)-2-C-methyl-D-erythritol. 4-(Cytidine 5'-diphospho)-2-C-methyl-D-erythritol + ATP <=> 2-Phospho-4-(cytidine 5'-diphospho)-2-C-methyl-D-erythritol + ADP (R05634, EC 2.7.1.148). Catalysed by 4-diphosphocytidyl-2-C-methyl-D-erythritol kinase: SMALA_4730.
5) 2-Phospho-4-(cytidine 5'-diphospho)-2-C-methyl-D-erythritol <=> 2-C-Methyl-D-erythritol 2,4-cyclodiphosphate. 2-Phospho-4-(cytidine 5'-diphospho)-2-C-methyl-D-erythritol <=> 2-C-Methyl-D-erythritol 2,4-cyclodiphosphate + CMP (R05637, EC 4.6.1.12). Catalysed by 2-C-methyl-D-erythritol 2,4-cyclodiphosphate synthase: SMALA_3497.
6) 2-C-Methyl-D-erythritol 2,4-cyclodiphosphate <=> 1-Hydroxy-2-methyl-2-butenyl 4-diphosphate. 2-C-Methyl-D-erythritol 2,4-cyclodiphosphate + 2 Reduced ferredoxin <=> 1-Hydroxy-2-methyl-2-butenyl 4-diphosphate + H2O + 2 Oxidized ferredoxin (R08689, EC 1.17.7.1). Catalysed by (E)-4-hydroxy-3-methylbut-2-enyl-diphosphate synthase: SMALA_1620, SMALA_6348. Alternatively: 1-Hydroxy-2-methyl-2-butenyl 4-diphosphate + H2O + Oxidized flavodoxin <=> 2-C-Methyl-D-erythritol 2,4-cyclodiphosphate + Reduced flavodoxin (R10859, EC 1.17.7.3). Catalysed by (E)-4-hydroxy-3-methylbut-2-enyl-diphosphate synthase: SMALA_1620, SMALA_6348.
7) 1-Hydroxy-2-methyl-2-butenyl 4-diphosphate <=> Isopentenyl diphosphate. 1-Hydroxy-2-methyl-2-butenyl 4-diphosphate + 2 Reduced ferredoxin + 2 H+ <=> Isopentenyl diphosphate + 2 Oxidized ferredoxin + H2O (R05884, EC 1.17.7.4). Catalysed by 4-hydroxy-3-methylbut-2-en-1-yl diphosphate reductase: SMALA_1617, SMALA_4930, SMALA_5787.
8) Isopentenyl diphosphate <=> Dimethylallyl diphosphate (R01123, EC 5.3.3.2). Catalysed by isopentenyl-diphosphate Delta-isomerase: SMALA_6327.

Siroheme biosynthesis, glutamyl-tRNA => siroheme (module M00846, complete in this genome)
1) L-Glutamyl-tRNA(Glu) <=> (S)-4-Amino-5-oxopentanoate. Reaction R04109 (SMALA_4304), as in step 2 of module M00121.
2) (S)-4-Amino-5-oxopentanoate <=> 5-Aminolevulinate. Reaction R02272 (SMALA_4328), as in step 3 of module M00121.
3) 5-Aminolevulinate <=> Porphobilinogen. Reaction R00036 (SMALA_4307), as in step 4 of module M00121.
4) Porphobilinogen <=> Hydroxymethylbilane. Reaction R00084 (SMALA_4305, SMALA_6081), as in step 5 of module M00121.
5) Hydroxymethylbilane <=> Uroporphyrinogen III. Reaction R03165 (SMALA_3047, SMALA_4306), as in step 6 of module M00121.
6) Uroporphyrinogen III <=> Precorrin 2. 2 S-Adenosyl-L-methionine + Uroporphyrinogen III <=> 2 S-Adenosyl-L-homocysteine + Precorrin 2 (R03194, EC 2.1.1.107). Catalysed by uroporphyrin-III C-methyltransferase / precorrin-2 dehydrogenase / sirohydrochlorin ferrochelatase: SMALA_6441; uroporphyrinogen III methyltransferase / synthase: SMALA_4306.
7) Precorrin 2 <=> Sirohydrochlorin. Precorrin 2 + NAD+ <=> Sirohydrochlorin + NADH + H+ (R03947, EC 1.3.1.76). Catalysed by uroporphyrin-III C-methyltransferase / precorrin-2 dehydrogenase / sirohydrochlorin ferrochelatase: SMALA_6441.
8) Sirohydrochlorin <=> Siroheme. Siroheme + 2 H+ <=> Fe2+ + Sirohydrochlorin (R02864, EC 4.99.1.4). Catalysed by uroporphyrin-III C-methyltransferase / precorrin-2 dehydrogenase / sirohydrochlorin ferrochelatase: SMALA_6441.

Threonine biosynthesis, aspartate => homoserine => threonine (module M00018, complete in this genome)
1) L-Aspartate <=> 4-Phospho-L-aspartate. ATP + L-Aspartate <=> ADP + 4-Phospho-L-aspartate (R00480, EC 2.7.2.4). Catalysed by aspartate kinase: SMALA_3708, SMALA_7682.
2) 4-Phospho-L-aspartate <=> L-Aspartate 4-semialdehyde. L-Aspartate 4-semialdehyde + Orthophosphate + NADP+ <=> 4-Phospho-L-aspartate + NADPH + H+ (R02291, EC 1.2.1.11). Catalysed by aspartate-semialdehyde dehydrogenase: SMALA_2645, SMALA_3707.
3) L-Aspartate 4-semialdehyde <=> L-Homoserine. L-Homoserine + NAD+ <=> L-Aspartate 4-semialdehyde + NADH + H+ (R01773, EC 1.1.1.3). Catalysed by homoserine dehydrogenase: SMALA_3358, SMALA_5299. Alternatively: L-Homoserine + NADP+ <=> L-Aspartate 4-semialdehyde + NADPH + H+ (R01775, EC 1.1.1.3). Catalysed by homoserine dehydrogenase: SMALA_3358, SMALA_5299.
4) L-Homoserine <=> O-Phospho-L-homoserine. ATP + L-Homoserine <=> ADP + O-Phospho-L-homoserine (R01771, EC 2.7.1.39). Catalysed by homoserine kinase: SMALA_5301.
5) O-Phospho-L-homoserine <=> L-Threonine. O-Phospho-L-homoserine + H2O <=> L-Threonine + Orthophosphate (R01466, EC 4.2.3.1). Catalysed by threonine synthase: SMALA_2154, SMALA_3467, SMALA_5300.

Cyclooctatin biosynthesis, dimethylallyl-PP + isopentenyl-PP => cyclooctatin (module M00921, complete in this genome)
1) Isopentenyl diphosphate <=> Geranylgeranyl diphosphate. Dimethylallyl diphosphate + Isopentenyl diphosphate <=> Diphosphate + Geranyl diphosphate (R01658, EC 2.5.1.1). Catalysed by geranylgeranyl diphosphate synthase, type I: SMALA_0413, SMALA_0741, SMALA_1618, SMALA_5791, SMALA_6344, SMALA_8484. Then: Geranyl diphosphate + Isopentenyl diphosphate <=> Diphosphate + trans,trans-Farnesyl diphosphate (R02003, EC 2.5.1.10). Catalysed by geranylgeranyl diphosphate synthase, type I: SMALA_0413, SMALA_0741, SMALA_1618, SMALA_5791, SMALA_6344, SMALA_8484. Then: trans,trans-Farnesyl diphosphate + Isopentenyl diphosphate <=> Diphosphate + Geranylgeranyl diphosphate (R02061, EC 2.5.1.29). Catalysed by geranylgeranyl diphosphate synthase, type I: SMALA_0413, SMALA_0741, SMALA_1618, SMALA_5791, SMALA_6344, SMALA_8484.
2) Geranylgeranyl diphosphate <=> Cyclooctat-9-en-7-ol. Geranylgeranyl diphosphate + H2O <=> Cyclooctat-9-en-7-ol + Diphosphate (R10763, EC 4.2.3.146). Catalysed by cyclooctat-9-en-7-ol synthase: SMALA_0742.
3) Cyclooctat-9-en-7-ol <=> Cyclooctat-9-ene-5,7-diol. Cyclooctat-9-en-7-ol + Reduced acceptor + Oxygen <=> Cyclooctat-9-ene-5,7-diol + Acceptor + H2O (R12177, EC 1.14.99.61). Catalysed by cyclooctat-9-en-7-ol 5-monooxygenase: SMALA_0743.
4) Cyclooctat-9-ene-5,7-diol <=> Cyclooctatin. Cyclooctat-9-ene-5,7-diol + Reduced acceptor + Oxygen <=> Cyclooctatin + Acceptor + H2O (R12178, EC 1.14.99.62). Catalysed by cyclooctatin synthase: SMALA_0744.

Ornithine-ammonia cycle (module M00978, complete in this genome)
1) Ammonia <=> L-Glutamine. ATP + L-Glutamate + Ammonia <=> ADP + Orthophosphate + L-Glutamine (R00253, EC 6.3.1.2). Catalysed by glutamine synthetase: SMALA_2120, SMALA_2163, SMALA_6373, SMALA_7062.
2) L-Glutamine <=> Carbamoyl phosphate. 2 ATP + L-Glutamine + HCO3- + H2O <=> 2 ADP + Orthophosphate + L-Glutamate + Carbamoyl phosphate (R00575, EC 6.3.5.5). Catalysed by carbamoyl-phosphate synthase large subunit: SMALA_6537; carbamoyl-phosphate synthase small subunit: SMALA_6536.
3) Carbamoyl phosphate <=> L-Citrulline. Carbamoyl phosphate + L-Ornithine <=> Orthophosphate + L-Citrulline (R01398, EC 2.1.3.3). Catalysed by ornithine carbamoyltransferase: SMALA_0089, SMALA_5852.
4) L-Citrulline <=> N-(L-Arginino)succinate. ATP + L-Citrulline + L-Aspartate <=> AMP + Diphosphate + N-(L-Arginino)succinate (R01954, EC 6.3.4.5). Catalysed by argininosuccinate synthase: SMALA_0525, SMALA_6424.
5) N-(L-Arginino)succinate <=> L-Arginine. N-(L-Arginino)succinate <=> Fumarate + L-Arginine (R01086, EC 4.3.2.1). Catalysed by argininosuccinate lyase: SMALA_6425, SMALA_6626, SMALA_7562, SMALA_7772.
6) L-Arginine <=> CO2 + Ammonia. L-Arginine + 2 H2O <=> L-Ornithine + CO2 + 2 Ammonia (R13308, EC 3.5.3.27). Catalysed by arginine dihydrolase: SMALA_7232.

Leucine biosynthesis, 2-oxoisovalerate => 2-oxoisocaproate (module M00432, complete in this genome)
1) 3-Methyl-2-oxobutanoic acid + Acetyl-CoA <=> alpha-Isopropylmalate. alpha-Isopropylmalate + CoA <=> Acetyl-CoA + 3-Methyl-2-oxobutanoic acid + H2O (R01213, EC 2.3.3.13). Catalysed by 2-isopropylmalate synthase: SMALA_2550, SMALA_4981, SMALA_5500, SMALA_6596.
2) alpha-Isopropylmalate <=> (2R,3S)-3-Isopropylmalate. alpha-Isopropylmalate <=> 2-Isopropylmaleate + H2O (R03968, EC 4.2.1.33). Catalysed by 3-isopropylmalate/(R)-2-methylmalate dehydratase large subunit: SMALA_3637, SMALA_3638, SMALA_4984, SMALA_5517, SMALA_6595, SMALA_8367; 3-isopropylmalate/(R)-2-methylmalate dehydratase small subunit: SMALA_3636, SMALA_3639, SMALA_4985, SMALA_5518, SMALA_6594, SMALA_8366. Then: (2R,3S)-3-Isopropylmalate <=> 2-Isopropylmaleate + H2O (R04001, EC 4.2.1.33). Catalysed by 3-isopropylmalate/(R)-2-methylmalate dehydratase large subunit: SMALA_3637, SMALA_3638, SMALA_4984, SMALA_5517, SMALA_6595, SMALA_8367; 3-isopropylmalate/(R)-2-methylmalate dehydratase small subunit: SMALA_3636, SMALA_3639, SMALA_4985, SMALA_5518, SMALA_6594, SMALA_8366.
3) (2R,3S)-3-Isopropylmalate => 4-Methyl-2-oxopentanoate. (2R,3S)-3-Isopropylmalate + NAD+ <=> (2S)-2-Isopropyl-3-oxosuccinate + NADH + H+ (R04426, EC 1.1.1.85). Catalysed by 3-isopropylmalate dehydrogenase: SMALA_5498, SMALA_6593. Then: 4-Methyl-2-oxopentanoate + CO2 <=> (2S)-2-Isopropyl-3-oxosuccinate (R01652). Non-enzymatic.

Lysine biosynthesis, DAP aminotransferase pathway, aspartate => lysine (module M00527, partly present)
1) L-Aspartate <=> 4-Phospho-L-aspartate. Reaction R00480 (SMALA_3708, SMALA_7682), as in step 1 of module M00018.
2) 4-Phospho-L-aspartate <=> L-Aspartate 4-semialdehyde. Reaction R02291 (SMALA_2645, SMALA_3707), as in step 2 of module M00018.
3) L-Aspartate 4-semialdehyde <=> (2S,4S)-4-Hydroxy-2,3,4,5-tetrahydrodipicolinate. L-Aspartate 4-semialdehyde + Pyruvate <=> (2S,4S)-4-Hydroxy-2,3,4,5-tetrahydrodipicolinate + H2O (R10147, EC 4.3.3.7). Catalysed by 4-hydroxy-tetrahydrodipicolinate synthase: SMALA_1843, SMALA_5668, SMALA_6306, SMALA_8338.
4) (2S,4S)-4-Hydroxy-2,3,4,5-tetrahydrodipicolinate <=> 2,3,4,5-Tetrahydrodipicolinate. 2,3,4,5-Tetrahydrodipicolinate + NAD+ + H2O <=> (2S,4S)-4-Hydroxy-2,3,4,5-tetrahydrodipicolinate + NADH + H+ (R04198, EC 1.17.1.8). Catalysed by 4-hydroxy-tetrahydrodipicolinate reductase: SMALA_5663. Alternatively: 2,3,4,5-Tetrahydrodipicolinate + NADP+ + H2O <=> (2S,4S)-4-Hydroxy-2,3,4,5-tetrahydrodipicolinate + NADPH + H+ (R04199, EC 1.17.1.8). Catalysed by 4-hydroxy-tetrahydrodipicolinate reductase: SMALA_5663.
5) 2,3,4,5-Tetrahydrodipicolinate <=> LL-2,6-Diaminoheptanedioate. Reaction R07613. No gene is listed for this step.
6) LL-2,6-Diaminoheptanedioate <=> meso-2,6-Diaminoheptanedioate (R02735, EC 5.1.1.7). Catalysed by diaminopimelate epimerase: SMALA_4978, SMALA_5709.
7) meso-2,6-Diaminoheptanedioate <=> L-Lysine. meso-2,6-Diaminoheptanedioate <=> L-Lysine + CO2 (R00451, EC 4.1.1.20). Catalysed by diaminopimelate decarboxylase: SMALA_1672, SMALA_3178, SMALA_5298, SMALA_6271, SMALA_6634.

Shikimate pathway, phosphoenolpyruvate + erythrose-4P => chorismate (module M00022, partly present)
1) Phosphoenolpyruvate + D-Erythrose 4-phosphate <=> 2-Dehydro-3-deoxy-D-arabino-heptonate 7-phosphate. Phosphoenolpyruvate + D-Erythrose 4-phosphate + H2O <=> 2-Dehydro-3-deoxy-D-arabino-heptonate 7-phosphate + Orthophosphate (R01826, EC 2.5.1.54). Catalysed by 3-deoxy-7-phosphoheptulonate synthase: SMALA_1282, SMALA_1616, SMALA_2051, SMALA_5797.
2) 2-Dehydro-3-deoxy-D-arabino-heptonate 7-phosphate <=> 3-Dehydroquinate. 2-Dehydro-3-deoxy-D-arabino-heptonate 7-phosphate <=> 3-Dehydroquinate + Orthophosphate (R03083, EC 4.2.3.4). Catalysed by 3-dehydroquinate synthase: SMALA_6526.
3) 3-Dehydroquinate <=> 3-Dehydroshikimate. 3-Dehydroquinate <=> 3-Dehydroshikimate + H2O (R03084, EC 4.2.1.10). Catalysed by 3-dehydroquinate dehydratase II: SMALA_7179.
4) 3-Dehydroshikimate <=> Shikimate. Reaction R02413. No gene is listed for this step.
5) Shikimate <=> Shikimate 3-phosphate. ATP + Shikimate <=> ADP + Shikimate 3-phosphate (R02412, EC 2.7.1.71). Catalysed by shikimate kinase: SMALA_6525.
6) Shikimate 3-phosphate <=> 5-O-(1-Carboxyvinyl)-3-phosphoshikimate. Phosphoenolpyruvate + Shikimate 3-phosphate <=> Orthophosphate + 5-O-(1-Carboxyvinyl)-3-phosphoshikimate (R03460, EC 2.5.1.19). Catalysed by 3-phosphoshikimate 1-carboxyvinyltransferase: SMALA_5167.
7) 5-O-(1-Carboxyvinyl)-3-phosphoshikimate <=> Chorismate. 5-O-(1-Carboxyvinyl)-3-phosphoshikimate <=> Chorismate + Orthophosphate (R01714, EC 4.2.3.5). Catalysed by chorismate synthase: SMALA_6524.

Tryptophan biosynthesis, chorismate => tryptophan (module M00023, partly present)
1) Chorismate <=> Anthranilate. Chorismate + Ammonia <=> Anthranilate + Pyruvate + H2O (R00985, EC 4.1.3.27). Catalysed by anthranilate synthase component I: SMALA_1969. Alternatively: Chorismate + L-Glutamine <=> Anthranilate + Pyruvate + L-Glutamate (R00986, EC 4.1.3.27). Catalysed by anthranilate synthase component I: SMALA_1969.
2) Anthranilate <=> N-(5-Phospho-D-ribosyl)anthranilate. N-(5-Phospho-D-ribosyl)anthranilate + Diphosphate <=> Anthranilate + 5-Phospho-alpha-D-ribose 1-diphosphate (R01073, EC 2.4.2.18). Catalysed by anthranilate phosphoribosyltransferase: SMALA_2075.
3) N-(5-Phospho-D-ribosyl)anthranilate <=> 1-(2-Carboxyphenylamino)-1-deoxy-D-ribulose 5-phosphate (R03509, EC 5.3.1.24). Catalysed by phosphoribosyl isomerase A: SMALA_1983.
4) 1-(2-Carboxyphenylamino)-1-deoxy-D-ribulose 5-phosphate <=> Indoleglycerol phosphate. 1-(2-Carboxyphenylamino)-1-deoxy-D-ribulose 5-phosphate <=> Indoleglycerol phosphate + CO2 + H2O (R03508, EC 4.1.1.48). Catalysed by indole-3-glycerol phosphate synthase: SMALA_1965.
5) Indoleglycerol phosphate <=> L-Tryptophan. L-Serine + Indoleglycerol phosphate <=> L-Tryptophan + D-Glyceraldehyde 3-phosphate + H2O (R02722, EC 4.2.1.20). Catalysed by tryptophan synthase alpha chain: SMALA_1963; tryptophan synthase beta chain: SMALA_1964.

Ubiquinone biosynthesis, prokaryotes, chorismate (+ polyprenyl-PP) => ubiquinol (module M00117, partly present)
1) Chorismate <=> 4-Hydroxybenzoate. 4-Hydroxybenzoate + Pyruvate <=> Chorismate (R01302, EC 4.1.3.40). Catalysed by chorismate lyase / 3-hydroxybenzoate synthase: SMALA_1276.
2) 4-Hydroxybenzoate + all-trans-Polyprenyl diphosphate <=> 4-Hydroxy-3-polyprenylbenzoate. all-trans-Polyprenyl diphosphate + 4-Hydroxybenzoate <=> 4-Hydroxy-3-polyprenylbenzoate + Diphosphate (R05000, EC 2.5.1.39). Catalysed by 4-hydroxybenzoate polyprenyltransferase: SMALA_0021, SMALA_4337, SMALA_5793.
3) 4-Hydroxy-3-polyprenylbenzoate <=> 2-Polyprenylphenol. 2-Polyprenylphenol + CO2 <=> 4-Hydroxy-3-polyprenylbenzoate (R04985, EC 4.1.1.98). Catalysed by 4-hydroxy-3-polyprenylbenzoate decarboxylase: SMALA_0022, SMALA_4336; flavin prenyltransferase: SMALA_0020, SMALA_4338.
4) 2-Polyprenylphenol <=> 2-Polyprenyl-6-hydroxyphenol. Reaction R08768. No gene is listed for this step.
5) 2-Polyprenyl-6-hydroxyphenol <=> 2-Polyprenyl-6-methoxyphenol. 2-Polyprenyl-6-hydroxyphenol + S-Adenosyl-L-methionine <=> 2-Polyprenyl-6-methoxyphenol + S-Adenosyl-L-homocysteine (R08769, EC 2.1.1.222). Catalysed by 2-polyprenyl-6-hydroxyphenyl methylase / 3-demethylubiquinone-9 3-methyltransferase: SMALA_6956.
6) 2-Polyprenyl-6-methoxyphenol <=> 2-Methoxy-6-all-trans-polyprenyl-1,4-benzoquinol. Reaction R12658. No gene is listed for this step.
7) 2-Methoxy-6-all-trans-polyprenyl-1,4-benzoquinol <=> 5-Methoxy-2-methyl-3-(all-trans-polyprenyl)benzene-1,4-diol. S-Adenosyl-L-methionine + 2-Methoxy-6-all-trans-polyprenyl-1,4-benzoquinol <=> S-Adenosyl-L-homocysteine + 5-Methoxy-2-methyl-3-(all-trans-polyprenyl)benzene-1,4-diol (R09737, EC 2.1.1.201). Catalysed by demethylmenaquinone methyltransferase / 2-methoxy-6-polyprenyl-1,4-benzoquinol methylase: SMALA_4356.
8) 5-Methoxy-2-methyl-3-(all-trans-polyprenyl)benzene-1,4-diol <=> 3-Demethylubiquinol. Reaction R12067. No gene is listed for this step.
9) 3-Demethylubiquinol <=> Ubiquinol. S-Adenosyl-L-methionine + 3-Demethylubiquinol <=> S-Adenosyl-L-homocysteine + Ubiquinol (R12657, EC 2.1.1.64). Catalysed by 2-polyprenyl-6-hydroxyphenyl methylase / 3-demethylubiquinone-9 3-methyltransferase: SMALA_6956.

Glyoxylate cycle (module M00012, partly present)
1) Acetyl-CoA + Oxaloacetate <=> Citrate. Citrate + CoA <=> Acetyl-CoA + H2O + Oxaloacetate (R00351, EC 2.3.3.1). Catalysed by citrate synthase: SMALA_2757, SMALA_3402, SMALA_8461.
2) Citrate <=> cis-Aconitate. Citrate <=> cis-Aconitate + H2O (R01325, EC 4.2.1.3). Catalysed by aconitate hydratase: SMALA_5871.
3) cis-Aconitate <=> Isocitrate. Isocitrate <=> cis-Aconitate + H2O (R01900, EC 4.2.1.3). Catalysed by aconitate hydratase: SMALA_5871.
4) Isocitrate <=> Glyoxylate. Reaction R00479. No gene is listed for this step.
5) Acetyl-CoA + Glyoxylate <=> (S)-Malate. (S)-Malate + CoA <=> Acetyl-CoA + H2O + Glyoxylate (R00472, EC 2.3.3.9). Catalysed by malate synthase: SMALA_6027.
6) (S)-Malate <=> Oxaloacetate. (S)-Malate + NAD+ <=> Oxaloacetate + NADH + H+ (R00342, EC 1.1.1.37). Catalysed by malate dehydrogenase: SMALA_3333.

Pantothenate biosynthesis, valine/L-aspartate => pantothenate (module M00119, partly present)
1) L-Valine <=> 3-Methyl-2-oxobutanoic acid. Reaction R01214 (SMALA_5499, SMALA_6473), as in step 5 of module M00019.
2) 3-Methyl-2-oxobutanoic acid <=> 2-Dehydropantoate. 5,10-Methylenetetrahydrofolate + 3-Methyl-2-oxobutanoic acid + H2O <=> Tetrahydrofolate + 2-Dehydropantoate (R01226, EC 2.1.2.11). Catalysed by 3-methyl-2-oxobutanoate hydroxymethyltransferase: SMALA_2172, SMALA_7809.
3) 2-Dehydropantoate <=> (R)-Pantoate. (R)-Pantoate + NADP+ <=> 2-Dehydropantoate + NADPH + H+ (R02472, EC 1.1.1.169). Catalysed by 2-dehydropantoate 2-reductase: SMALA_6189, SMALA_7216, SMALA_7967.
4) New starting compound: L-Aspartate <=> beta-Alanine. L-Aspartate <=> beta-Alanine + CO2 (R00489, EC 4.1.1.15). Catalysed by glutamate decarboxylase: SMALA_3593.
5) (R)-Pantoate + beta-Alanine <=> Pantothenate. ATP + (R)-Pantoate + beta-Alanine <=> AMP + Diphosphate + Pantothenate (R02473, EC 6.3.2.1). Catalysed by pantoate--beta-alanine ligase: SMALA_3562.

Trehalose biosynthesis, D-glucose-1P => trehalose (module M00565, partly present)
1) D-Glucose 1-phosphate <=> ADP-glucose. Reaction R00948. No gene is listed for this step.
2) ADP-glucose <=> Amylose. Reaction R02421. No gene is listed for this step.
3) Amylose <=> Starch (R02110, EC 2.4.1.18). Catalysed by 1,4-alpha-glucan branching enzyme: SMALA_5395.
4) Starch <=> Maltodextrin. Starch + n H2O <=> (n+1) Maltodextrin (R11261, EC 3.2.1.68). Catalysed by isoamylase: SMALA_5422, SMALA_5936.
5) Maltodextrin <=> 1-alpha-D-[(1->4)-alpha-D-Glucosyl](n-1)-alpha-D-glucopyranoside (R01824, EC 5.4.99.15). Catalysed by (1->4)-alpha-D-glucan 1-alpha-D-glucosylmutase: SMALA_5935.
6) 1-alpha-D-[(1->4)-alpha-D-Glucosyl](n-1)-alpha-D-glucopyranoside <=> alpha,alpha-Trehalose. 1-alpha-D-[(1->4)-alpha-D-Glucosyl](n-1)-alpha-D-glucopyranoside + H2O <=> alpha,alpha-Trehalose + Maltodextrin (R11256, EC 3.2.1.141). Catalysed by maltooligosyltrehalose trehalohydrolase: SMALA_5932.

Phenylalanine biosynthesis, chorismate => phenylpyruvate => phenylalanine (module M00024, partly present)
1) Chorismate <=> Prephenate (R01715, EC 5.4.99.5). Catalysed by chorismate mutase: SMALA_1948; chorismate mutase: SMALA_0725, SMALA_3372; chorismate mutase: SMALA_1717.
2) Prephenate <=> Phenylpyruvate. Prephenate <=> Phenylpyruvate + H2O + CO2 (R01373, EC 4.2.1.51, 4.2.1.91). Catalysed by cyclohexadienyl dehydratase: SMALA_6043; prephenate dehydratase: SMALA_3814.
3) Phenylpyruvate <=> L-Phenylalanine. L-Phenylalanine + 2-Oxoglutarate <=> Phenylpyruvate + L-Glutamate (R00694, EC 2.6.1.1, 2.6.1.9). Catalysed by aspartate aminotransferase: SMALA_4421, SMALA_6134, SMALA_7927; histidinol-phosphate aminotransferase: SMALA_0224, SMALA_1818, SMALA_1987, SMALA_3836.

dTDP-L-Rha biosynthesis, Glc-1P => dTDP-L-Rha (module M00793, partly present)
1) D-Glucose 1-phosphate <=> dTDP-glucose. dTTP + D-Glucose 1-phosphate <=> Diphosphate + dTDP-glucose (R02328, EC 2.7.7.24). Catalysed by glucose-1-phosphate thymidylyltransferase: SMALA_7112.
2) dTDP-glucose <=> dTDP-4-oxo-6-deoxy-D-glucose. dTDP-glucose <=> dTDP-4-oxo-6-deoxy-D-glucose + H2O (R06513, EC 4.2.1.46). Catalysed by dTDP-glucose 4,6-dehydratase: SMALA_6590, SMALA_7113.
3) dTDP-4-oxo-6-deoxy-D-glucose <=> dTDP-4-dehydro-beta-L-rhamnose. Reaction R06514. No gene is listed for this step.
4) dTDP-4-dehydro-beta-L-rhamnose <=> dTDP-L-rhamnose. dTDP-L-rhamnose + NADP+ <=> dTDP-4-dehydro-beta-L-rhamnose + NADPH + H+ (R02777, EC 1.1.1.133). Catalysed by dTDP-4-dehydrorhamnose reductase: SMALA_5027.

Ergothioneine biosynthesis, bacteria, histidine => ergothioneine (module M01062, partly present)
1) L-Glutamate + L-Cysteine => gamma-L-Glutamyl-L-cysteine. ATP + L-Glutamate + L-Cysteine <=> ADP + Orthophosphate + gamma-L-Glutamyl-L-cysteine (R00894, EC 6.3.2.2). Catalysed by glutamate---cysteine ligase: SMALA_7433.
2) New starting compound: L-Histidine => Hercynine. L-Histidine + 3 S-Adenosyl-L-methionine + H+ <=> Hercynine + 3 S-Adenosyl-L-homocysteine (R01169, EC 2.1.1.44). Catalysed by L-histidine Nalpha-methyltransferase: SMALA_7430.
3) gamma-L-Glutamyl-L-cysteine + Hercynine => gamma-L-Glutamyl-S-(hercyn-2-yl)-L-cysteine S-oxide. Hercynine + gamma-L-Glutamyl-L-cysteine + Oxygen <=> gamma-L-Glutamyl-S-(hercyn-2-yl)-L-cysteine S-oxide + H2O (R11013, EC 1.14.99.50). Catalysed by gamma-glutamyl hercynylcysteine S-oxide synthase: SMALA_7432.
4) gamma-L-Glutamyl-S-(hercyn-2-yl)-L-cysteine S-oxide => S-(Hercyn-2-yl)-L-cysteine S-oxide. gamma-L-Glutamyl-S-(hercyn-2-yl)-L-cysteine S-oxide + H2O <=> S-(Hercyn-2-yl)-L-cysteine S-oxide + L-Glutamate (R11021, EC 3.5.1.118). Catalysed by gamma-glutamyl hercynylcysteine S-oxide hydrolase: SMALA_7431.
5) S-(Hercyn-2-yl)-L-cysteine S-oxide => Ergothioneine. Reaction R11023. No gene is listed for this step.

Further reactions
7,9,12-Octaketide intermediate 3 <=> Octaketide bicyclic intermediate. 7,9,12-Octaketide intermediate 3 <=> Octaketide bicyclic intermediate + H2O (R09305, EC 4.-.-.-). Catalysed by cyclase: SMALA_7388.
3-Oxo-OPC8-CoA <=> OPC6-CoA. OPC6-CoA + Acetyl-CoA <=> CoA + 3-Oxo-OPC8-CoA (R07891, EC 2.3.1.16). Catalysed by acetyl-CoA acyltransferase: SMALA_5889.
3-Oxo-OPC6-CoA <=> OPC4-CoA. OPC4-CoA + Acetyl-CoA <=> CoA + 3-Oxo-OPC6-CoA (R07895, EC 2.3.1.16). Catalysed by acetyl-CoA acyltransferase: SMALA_5889.
3-Oxo-OPC4-CoA <=> (+)-7-Isojasmonic acid CoA. (+)-7-Isojasmonic acid CoA + Acetyl-CoA <=> CoA + 3-Oxo-OPC4-CoA (R07899, EC 2.3.1.16). Catalysed by acetyl-CoA acyltransferase: SMALA_5889.
Geranylgeranyl diphosphate <=> Prephytoene diphosphate. 2 Geranylgeranyl diphosphate <=> Diphosphate + Prephytoene diphosphate (R02065, EC 2.5.1.32). Catalysed by 15-cis-phytoene synthase: SMALA_0103, SMALA_6342.
Prephytoene diphosphate <=> 15-cis-Phytoene. Prephytoene diphosphate <=> Diphosphate + 15-cis-Phytoene (R04218, EC 2.5.1.32). Catalysed by 15-cis-phytoene synthase: SMALA_0103, SMALA_6342.
